One subsystem of KBase model GCF_000006905.1, a genome-scale metabolic model of Caulobacter vibrioides CB15: 19 reactions and 19 genes.
The model file names no subsystems; reactions are grouped by the subsystem or pathway that their identifiers have in BiGG, VMH, KEGG or MetaCyc, so a group may be only a fragment of its pathway.

1. ATP:shikimate 3-phosphotransferase, EC 2.7.1.71
   ATP + Shikimate <=> ADP + H+ + 3-phosphoshikimate  (cytosol)
   Genes: CC_3008

2. Phosphoenolpyruvate:3-phosphoshikimate 5-O-(1-carboxyvinyl)-transferase, EC 2.5.1.19
   Phosphoenolpyruvate + 3-phosphoshikimate <=> Phosphate + 5-O--1-Carboxyvinyl-3-phosphoshikimate  (cytosol)
   Genes: CC_3589

3. 5-O-(1-Carboxyvinyl)-3-phosphoshikimate phosphate-lyase (chorismate-forming), EC 4.2.3.5
   5-O--1-Carboxyvinyl-3-phosphoshikimate => Phosphate + Chorismate  (cytosol)
   Genes: CC_3154

4. Chorismate pyruvate-lyase (amino-accepting), EC 4.1.3.27
   L-Glutamine + Chorismate => Pyruvate + L-Glutamate + H+ + Anthranilate  (cytosol)
   Genes: CC_1897 and CC_1895

5. N-(5-Phospho-D-ribosyl)anthranilate:pyrophosphate phosphoribosyl-transferase, EC 2.4.2.18
   Anthranilate + PRPP => PPi + H+ + N-5-phosphoribosyl-anthranilate  (cytosol)
   Genes: CC_1898

6. N-(5-Phospho-beta-D-ribosyl)anthranilate ketol-isomerase, EC 5.3.1.24
   N-5-phosphoribosyl-anthranilate <=> 1-(2-carboxyphenylamino)-1-deoxyribulose 5-phosphate  (cytosol)
   Genes: CC_3545

7. 1-(2-Carboxyphenylamino)-1-deoxy-D-ribulose-5-phosphate carboxy-lyase(cyclizing), EC 4.1.1.48
   H+ + 1-(2-carboxyphenylamino)-1-deoxyribulose 5-phosphate => H2O + CO2 + Indoleglycerol phosphate  (cytosol)
   Genes: CC_1899

8. (1S,2R)-1-C-(indol-3-yl)glycerol 3-phosphate D-glyceraldehyde-3-phosphate-lyase, EC 4.1.2.8, 4.2.1.20
   Indoleglycerol phosphate <=> Glyceraldehyde3-phosphate + indol  (cytosol)
   Genes: CC_3543 and CC_3544

9. L-serine hydro-lyase (adding indole; L-tryptophan-forming), EC 4.2.1.122, 4.2.1.20
   L-Serine + indol => H2O + L-Tryptophan  (cytosol)
   Genes: CC_3543 and CC_3544

10. chorismate pyruvate-lyase (amino-accepting; anthranilate-forming), EC 4.1.3.27
   NH3 + Chorismate => H2O + Pyruvate + H+ + Anthranilate  (cytosol)
   Genes: CC_1897 and CC_1895

11. Chorismate pyruvatemutase, EC 5.4.99.5
   Chorismate => Prephenate  (cytosol)

12. Prephenate:NAD+ oxidoreductase(decarboxylating), EC 1.3.1.12
   NAD + Prephenate => NADH + CO2 + p-hydroxyphenylpyruvate  (cytosol)
   Genes: CC_2224

13. Prephenate:NADP+ oxidoreductase(decarboxylating), EC 1.3.1.13
   NADP + Prephenate => NADPH + CO2 + p-hydroxyphenylpyruvate  (cytosol)
   Genes: CC_2224

14. prephenate hydro-lyase (decarboxylating; phenylpyruvate-forming), EC 4.2.1.51, 4.2.1.91
   H+ + Prephenate => H2O + CO2 + Phenylpyruvate  (cytosol)
   Genes: CC_2933

15. L-arogenate:2-oxoglutarate aminotransferase, EC 2.6.1.57, 2.6.1.78
   Oxaloacetate + Pretyrosine <=> L-Aspartate + Prephenate  (cytosol)
   Genes: CC_1071 or CC_2223

16. Shikimate:NADP+ 3-oxidoreductase, EC 1.1.1.25, 1.1.1.282
   NADP + Shikimate <=> NADPH + H+ + 3-Dehydroshikimate  (cytosol)
   Genes: CC_0003

17. Phosphoenolpyruvate:D-erythrose-4-phosphate C-(1-carboxyvinyl)transferase (phosphate hydrolysing, 2-carboxy-2-oxoethyl-forming), EC 2.5.1.54, 4.1.2.15
   H2O + Phosphoenolpyruvate + D-Erythrose4-phosphate => Phosphate + DAHP  (cytosol)
   Genes: CC_2300 and CC_1397

18. 2-Dehydro-3-deoxy-D-arabino-heptonate 7-phosphate phosphate-lyase (cyclyzing), EC 4.2.3.4
   DAHP => Phosphate + 5-Dehydroquinate  (cytosol)
   Genes: CC_3009

19. 3-Dehydroquinate hydro-lyase, EC 4.2.1.10
   5-Dehydroquinate => H2O + 3-Dehydroshikimate  (cytosol)
   Genes: CC_1882

Subsystem: Phenylalanine, tyrosine and tryptophan biosynthesis